Galactose metabolism in Pseudomonas aeruginosa (strain ATCC 15692 / PAO1 / 1C / PRS 101 / LMG 12228)
Subsystem of Path2Models BMID000000140909, a genome-scale metabolic model of Pseudomonas aeruginosa (strain ATCC 15692 / PAO1 / 1C / PRS 101 / LMG 12228). It holds 7 reactions and 7 genes.
The model assigns no subsystems; reactions are grouped by the KEGG pathway of their KEGG reaction, so a group may be only a fragment of its pathway. Arrows are two-way because the pipeline did not curate directions.

1. alpha-D-Glucose 1-phosphate 1,6-phosphomutase (MNXR34277_i), EC 5.4.2.10, 5.4.2.2, 5.4.2.5, 5.4.2.6, 5.4.2.8
   alpha-D-glucose 6-phosphate(2-) ⇌ alpha-D-glucose 1-phosphate(2-)  (intracellular)
   Genes: algC [PA5322]

2. UTP:alpha-D-glucose-1-phosphate uridylyltransferase (MNXR37123_i), EC 2.7.7.9
   H(+) + diphosphate(3-) + UDP-D-glucose(2-) ⇌ H(+) + UTP (3-) + alpha-D-glucose 1-phosphate(2-)  (intracellular)
   Genes: galU [PA2023] or MetaCyc_GCXG_2236_MONOMER

3. UDP-glucose:alpha-D-galactose-1-phosphate uridylyltransferase (MNXR56013_i), EC 2.7.7.12
   alpha-D-galactose 1-phosphate(2-) + UDP-D-glucose(2-) ⇌ alpha-D-glucose 1-phosphate(2-) + UDP-alpha-D-galactose  (intracellular)

4. UDP-glucose 4-epimerase (MNXR55998_i), EC 5.1.3.2
   UDP-D-glucose(2-) ⇌ UDP-alpha-D-galactose  (intracellular)
   Genes: galE [PA1384] or PA4068 or MetaCyc_GCXG_1588_MONOMER

5. UDP-D-galactopyranose furanomutase (MNXR55999_i), EC 5.4.99.9
   UDP-alpha-D-galactose ⇌ UDP-alpha-D-galactofuranose  (intracellular)

6. ATP:alpha-D-glucose 6-phosphotransferase (MNXR14890_i), EC 2.7.1.1, 2.7.1.2
   H(+) + alpha-D-glucose 6-phosphate(2-) + ADP ⇌ ATP + alpha-D-glucose  (intracellular)
   Genes: glk [PA3193]

7. alpha-D-Glucose 6-phosphate phosphohydrolase (MNXR14892_i), EC 3.1.3.9
   H2O + alpha-D-glucose 6-phosphate(2-) ⇌ phosphate + alpha-D-glucose  (intracellular)
   Genes: glk [PA3193]